SRR9220484.asm1 (Gibbons-Lab/2021_microbiome_course_data): Lipid Metabolism
Organism: an organism or community that the file does not name
8 reactions and 7 genes.
The model file names no subsystems; reactions are grouped by the subsystem or pathway that their identifiers have in BiGG, VMH, KEGG or MetaCyc, so a group may be only a fragment of its pathway.

1. Alkaline phosphatase (ALKP_1)
   Dihydroxyacetone phosphate + H2O -> Dihydroxyacetone + Phosphate  (cytosol)
   Genes: k141_144_10

2. Glycerate kinase (GLYCK_1)
   ATP + (R)-Glycerate -> 3-Phospho-D-glycerate + ADP + H+  (cytosol)
   Genes: k141_121_17 or k141_7_136

3. Glycerophosphodiester phosphodiesterase (Glycerophosphocholine) (GPDDA1_1)
   Sn-Glycero-3-phosphocholine + H2O -> Choline + Glycerol 3-phosphate + H+  (extracellular space)
   Genes: k141_19_13 or k141_56_111

4. Glycerophosphodiester phosphodiesterase (Glycerophosphoethanolamine) (GPDDA2_1)
   Glycerophosphoglycerol + H2O -> Glycerol 3-phosphate + Glycerol + H+  (extracellular space)
   Genes: k141_19_13 or k141_56_111

5. Glycerophosphodiester phosphodiesterase (Glycerophosphoserine) (GPDDA3_1)
   Glycerophosphoserine + H2O -> Glycerol 3-phosphate + H+ + L-Serine  (extracellular space)
   Genes: k141_19_13 or k141_56_111

6. Glycerophosphodiester phosphodiesterase (Glycerophosphoglycerol) (GPDDA4_1)
   Glycerophosphoglycerol [extracellular space] + H2O [cytosol] -> Glycerol 3-phosphate [cytosol] + Glycerol [cytosol] + H+ [cytosol]
   Genes: k141_19_13 or k141_56_111

7. Glycerol kinase (reversible) (GLYK1)
   ATP + Glycerol -> ADP + Glycerol 3-phosphate + H+  (cytosol)
   Genes: k141_115_78

8. NAD diphosphatase, peroxisomal (NADDPp_1)
   H2O + NAD+ <-> AMP + NMN + 2 H+  (cytosol)
   Genes: k141_104_138

Genes: k141_144_10, k141_121_17, k141_7_136, k141_115_78, k141_19_13, k141_56_111, k141_104_138